Cardiolipin Biosynthesis CL(16:0/18:3(9Z,12Z,15Z)/20:4(8Z,11Z,14Z,17Z)/20:4(8Z,11Z,14Z,17Z)) (SMP0098617, PW099640)

Organism: Drosophila melanogaster
Category: Metabolite Pathway / Metabolic

Description
Cardiolipin (CL) is an important component of the inner mitochondrial membrane where it constitutes about 20% of the total lipid composition. It is essential for the optimal function of numerous enzymes that are involved in mitochondrial energy metabolism (Wikipedia). Cardiolipin biosynthesis occurs mainly in the mitochondria, but there also exists an alternative synthesis route for CDP-diacylglycerol that takes place in the endoplasmic reticulum. This second route may supplement this pathway. All membrane-localized enzymes are coloured dark green in the image. First, dihydroxyacetone phosphate (or glycerone phosphate) from glycolysis is used by the cytosolic enzyme glycerol-3-phosphate dehydrogenase [NAD(+)] to synthesize sn-glycerol 3-phosphate. Second, the mitochondrial outer membrane enzyme glycerol-3-phosphate acyltransferase esterifies an acyl-group to the sn-1 position of sn-glycerol 3-phosphate to form 1-acyl-sn-glycerol 3-phosphate (lysophosphatidic acid or LPA). Third, the enzyme 1-acyl-sn-glycerol-3-phosphate acyltransferase converts LPA into phosphatidic acid (PA or 1,2-diacyl-sn-glycerol 3-phosphate) by esterifying an acyl-group to the sn-2 position of the glycerol backbone. PA is then transferred to the inner mitochondrial membrane to continue cardiolipin synthesis. Fourth, magnesium-dependent phosphatidate cytidylyltransferase catalyzes the conversion of PA into CDP-diacylglycerol. Fifth, CDP-diacylglycerol--glycerol-3-phosphate 3-phosphatidyltransferase synthesizes phosphatidylglycerophosphate (PGP). Sixth, phosphatidylglycerophosphatase and protein-tyrosine phosphatase dephosphorylates PGP to form phosphatidylglycerol (PG). Last, cardiolipin synthase catalyzes the synthesis of cardiolipin by transferring a phosphatidyl group from a second CDP-diacylglycerol to PG. It requires a divalent metal cation cofactor.

Proteins
Phosphatidate cytidylyltransferase (CdsA-RA, B6IDT4); BcDNA.GH07066 (mino, Q9Y137); 1-acyl-sn-glycerol-3-phosphate acyltransferase (Agpat1, Q9VYJ4); Glycerol-3-phosphate dehydrogenase [NAD(+)], cytoplasmic (Gpdh, Q9VML0); CDP-diacylglycerol--glycerol-3-phosphate 3-phosphatidyltransferase (PL D, Q9VE36); Phosphatidylglycerophosphatase and protein-tyrosine phosphatase 1 (PTPMT1, Q9VCI6); Probable cardiolipin synthase (CMP-forming) (CLS, Q9VBN4)

Metabolites
CDP-DG(16:0/18:3(9Z,12Z,15Z)); CDP-DG(20:4(8Z,11Z,14Z,17Z)/20:4(8Z,11Z,14Z,17Z)); CL(16:0/18:3(9Z,12Z,15Z)/20:4(8Z,11Z,14Z,17Z)/20:4(8Z,11Z,14Z,17Z)); Coenzyme A; Cytidine monophosphate; Cytidine triphosphate; Dihydroxyacetone phosphate; Glycerol 3-phosphate; Hydrogen Ion; LPA(16:0/0:0); NAD; NADH; PA(16:0/18:3(9Z,12Z,15Z)); PG(16:0/18:3(9Z,12Z,15Z)); PGP(16:0/18:3(9Z,12Z,15Z)); Palmityl-CoA; Phosphate; Pyrophosphate; Water; alpha-Linolenoyl-CoA

Reactions and transport
1. NADH + Dihydroxyacetone phosphate + Hydrogen Ion => NAD + Glycerol 3-phosphate; enzyme: Glycerol-3-phosphate dehydrogenase [NAD(+)], cytoplasmic (Gpdh)
2. Palmityl-CoA + Glycerol 3-phosphate => Coenzyme A + LPA(16:0/0:0); enzyme: BcDNA.GH07066 (mino)
3. alpha-Linolenoyl-CoA + LPA(16:0/0:0) => Coenzyme A + PA(16:0/18:3(9Z,12Z,15Z)); enzyme: 1-acyl-sn-glycerol-3-phosphate acyltransferase (Agpat1)
4. Transport: PA(16:0/18:3(9Z,12Z,15Z)) [Mitochondrial Outer Membrane] => PA(16:0/18:3(9Z,12Z,15Z)) [Mitochondrial Inner Membrane]
5. PA(16:0/18:3(9Z,12Z,15Z)) + Cytidine triphosphate => CDP-DG(16:0/18:3(9Z,12Z,15Z)) + Pyrophosphate; enzyme: Phosphatidate cytidylyltransferase (CdsA-RA); EC 2.7.7.41
6. CDP-DG(16:0/18:3(9Z,12Z,15Z)) + Glycerol 3-phosphate => Cytidine monophosphate + PGP(16:0/18:3(9Z,12Z,15Z)); enzyme: CDP-diacylglycerol--glycerol-3-phosphate 3-phosphatidyltransferase (PL D); EC 2.7.8.5
7. Water + PGP(16:0/18:3(9Z,12Z,15Z)) => PG(16:0/18:3(9Z,12Z,15Z)) + Phosphate; enzyme: Phosphatidylglycerophosphatase and protein-tyrosine phosphatase 1 (PTPMT1)
8. PG(16:0/18:3(9Z,12Z,15Z)) + CDP-DG(20:4(8Z,11Z,14Z,17Z)/20:4(8Z,11Z,14Z,17Z)) => Cytidine monophosphate + CL(16:0/18:3(9Z,12Z,15Z)/20:4(8Z,11Z,14Z,17Z)/20:4(8Z,11Z,14Z,17Z)); enzyme: Probable cardiolipin synthase (CMP-forming) (CLS)

Linked pathways
Glycolysis via Dihydroxyacetone phosphate

References
PMID 21676256, PMID 22409430, PMID 21985965, PMID 10731132, PMID 12537568, PMID 12537572